AGORA2 Salmonella enterica subsp enterica serovar Enteritidis str P125109: Ascorbate and aldarate metabolism
Organism: Salmonella enterica subsp enterica serovar Enteritidis str P125109
6 reactions and 4 genes.

1. L-ascorbate 6-phosphate lactonase (ASCBPL), EC 3.1.1.-
   L-ascorbate-6-phosphate + H2O => 3-keto-L-gulonate-6-phosphate + H+  (cytosol)
   Genes: SEN_RS21600

2. galactarate dehydratase (GALCTD), EC 4.2.1.42
   D-Galactarate => 5-Dehydro-4-deoxy-D-glucarate + H2O  (cytosol)
   Genes: SEN_RS16070

3. 5-dehydro-4-deoxyglucarate aldolase (GLCRAL), EC 4.1.2.20
   5-Dehydro-4-deoxy-D-glucarate => 2-Hydroxy-3-oxopropanoate + Pyruvate  (cytosol)
   Genes: SEN_RS16065

4. 2-dehydro-3-deoxyglucarate aldolase (EC 4.1.2.20) (2DH3DGLCA)
   2-Hydroxy-3-oxopropanoate + Pyruvate <=> 2-Dehydro-3-deoxy-D-glucarate  (cytosol)
   Genes: SEN_RS16065

5. glucarate dehydratase (GLCRD), EC 4.2.1.40
   D-glucarate(2-) => 5-Dehydro-4-deoxy-D-glucarate + H2O  (cytosol)
   Genes: SEN_RS14600

6. D-glucarate hydro-lyase (GLCRHL), EC 4.2.1.40
   D-glucarate(2-) => 2-Dehydro-3-deoxy-D-glucarate + H2O  (cytosol)
   Genes: SEN_RS14600